Carbon fixation in photosynthetic organisms in Halobacillus halophilus (strain ATCC 35676 / DSM 2266 / JCM 20832 / NBRC 102448/ NCIMB 2269)
Subsystem of Path2Models BMID000000142604, a genome-scale metabolic model of Halobacillus halophilus (strain ATCC 35676 / DSM 2266 / JCM 20832 / NBRC 102448/ NCIMB 2269). It holds 19 reactions and 22 genes.
The model assigns no subsystems; reactions are grouped by the KEGG pathway of their KEGG reaction, so a group may be only a fragment of its pathway. Arrows are two-way because the pipeline did not curate directions.

- D-fructofuranose 1,6-bisphosphate(4-) ⇌ D-glyceraldehyde 3-phosphate + glycerone phosphate in the intracellular. D-fructose-1,6-bisphosphate D-glyceraldehyde-3-phosphate-lyase (glycerone-phosphate-forming) (EC 4.1.2.13), encoded by HBHAL_4117 or HBHAL_4630. KEGG R01068, R01070.
- H(+) + NADH(2-) + 3-phosphonato-D-glyceroyl phosphate(4-) ⇌ D-glyceraldehyde 3-phosphate + NAD(+) + phosphate in the intracellular. D-glyceraldehyde-3-phosphate:NAD+ oxidoreductase (phosphorylating) (EC 1.2.1.12, 1.2.1.13, 1.2.1.59), encoded by HBHAL_3749 or HBHAL_4005. KEGG R01061.
- glycerone phosphate ⇌ D-glyceraldehyde 3-phosphate in the intracellular. D-glyceraldehyde-3-phosphate aldose-ketose-isomerase (EC 5.3.1.1), encoded by HBHAL_4003. KEGG R01015.
- sedoheptulose 7-phosphate(2-) + D-glyceraldehyde 3-phosphate ⇌ D-xylulose 5-phosphate(2-) + D-ribose 5-phosphate in the intracellular. Sedoheptulose-7-phosphate:D-glyceraldehyde-3-phosphate glycolaldehyde transferase (EC 2.2.1.1), encoded by HBHAL_3136. KEGG R01641.
- D-ribulose 5-phosphate(2-) ⇌ D-ribose 5-phosphate in the intracellular. D-ribose-5-phosphate aldose-ketose-isomerase (EC 5.3.1.20, 5.3.1.6), encoded by HBHAL_4611 or HBHAL_4807. KEGG R01056.
- D-xylulose 5-phosphate(2-) ⇌ D-ribulose 5-phosphate(2-) in the intracellular. D-Ribulose-5-phosphate 3-epimerase (EC 5.1.3.1), encoded by HBHAL_2917. KEGG R01529.
- D-xylulose 5-phosphate(2-) + D-erythrose 4-phosphate(2-) ⇌ D-glyceraldehyde 3-phosphate + beta-D-fructofuranose 6-phosphate(2-) in the intracellular. D-Fructose 6-phosphate:D-glyceraldehyde-3-phosphate glycolaldehyde transferase (EC 2.2.1.1), encoded by HBHAL_3136. KEGG R01067, R01830.
- H(+) + 3-phosphonato-D-glyceroyl phosphate(4-) + NADPH ⇌ NADP(+) + D-glyceraldehyde 3-phosphate + phosphate in the intracellular. D-glyceraldehyde-3-phosphate:NADP+ oxidoreductase (phosphorylating) (EC 1.2.1.13, 1.2.1.59), encoded by HBHAL_3749 or HBHAL_4005. KEGG R01063.
- H(+) + oxaloacetate + NADPH ⇌ NADP(+) + (S)-malate in the intracellular. (S)-malate:NADP+ oxidoreductase (EC 1.1.1.299, 1.1.1.82), encoded by HBHAL_3757. KEGG R00343.
- H(+) + NADH(2-) + oxaloacetate ⇌ NAD(+) + (S)-malate in the intracellular. (S)-malate:NAD+ oxidoreductase (EC 1.1.1.299, 1.1.1.37, 1.1.1.38), encoded by HBHAL_3757. KEGG R00342.
- NAD(+) + (S)-malate ⇌ NADH(2-) + CO(2) + pyruvate in the intracellular. (S)-malate:NAD+ oxidoreductase (decarboxylating) (EC 1.1.1.38, 1.1.1.39, 1.1.1.40, 4.1.1.3), encoded by HBHAL_3767. KEGG R00214.
- CO(2) + ADP + phosphoenolpyruvate ⇌ ATP + oxaloacetate in the intracellular. ATP:oxaloacetate carboxy-lyase (transphosphorylating;phosphoenolpyruvate-forming) (EC 4.1.1.49), encoded by HBHAL_3855 or HBHAL_1767. KEGG R00341.
- oxaloacetate + L-glutamate ⇌ 2-oxoglutarate + L-aspartate(1-) in the intracellular. L-Aspartate:2-oxoglutarate aminotransferase (EC 2.6.1.1), encoded by HBHAL_3251. KEGG R00355.
- pyruvate + L-glutamate ⇌ 2-oxoglutarate + L-alanine zwitterion in the intracellular. L-Alanine:2-oxoglutarate aminotransferase (EC 2.6.1.2), encoded by HBHAL_3781 or HBHAL_5093 or HBHAL_3251. KEGG R00258.
- H(+) + oxaloacetate + phosphate ⇌ CO(2) + H2O + phosphoenolpyruvate in the intracellular. phosphate:oxaloacetate carboxy-lyase (adding phosphate;phosphoenolpyruvate-forming) (EC 4.1.1.31), encoded by HBHAL_1767 or HBHAL_3855. KEGG R00345.
- pyruvate + ATP + phosphate ⇌ H(+) + diphosphate(3-) + AMP + phosphoenolpyruvate in the intracellular. ATP:pyruvate,phosphate phosphotransferase (EC 2.7.9.1), encoded by HBHAL_2461. KEGG R00206.
- H2O + D-fructofuranose 1,6-bisphosphate(4-) ⇌ beta-D-fructofuranose 6-phosphate(2-) + phosphate in the intracellular. D-Fructose-1,6-bisphosphate 1-phosphohydrolase (EC 3.1.3.11), encoded by HBHAL_2602 or HBHAL_3915 or HBHAL_2463 or HBHAL_3763. KEGG R00762, R04780.
- D-erythrose 4-phosphate(2-) + glycerone phosphate ⇌ sedoheptulose 1,7-bisphosphate(4-) in the intracellular. Sedoheptulose 1,7-bisphosphate D-glyceraldehyde-3-phosphate-lyase (EC 4.1.2.-, 4.1.2.13), encoded by HBHAL_4117 or HBHAL_4630. KEGG R01829.
- 3-phosphonato-D-glyceroyl phosphate(4-) + ADP ⇌ 3-phospho-D-glycerate + ATP in the intracellular. ATP:3-phospho-D-glycerate 1-phosphotransferase (EC 2.7.2.3), encoded by HBHAL_4004. KEGG R01512.